# Sulfur metabolism - Helicobacter pylori Aklavik117
KEGG pathway hpya00920
Organism: Helicobacter pylori Aklavik117 (Prokaryotes > Bacteria > Campylobacterota > Helicobacter)
Projected from a reference pathway through KEGG orthologs, so not all of it need apply to this organism.
Class: Metabolism > Energy metabolism

Cysteine biosynthesis, serine => cysteine (module M00021, complete in this genome)
(1) L-Serine => O-Acetyl-L-serine. L-Serine + Acetyl-CoA <=> O-Acetyl-L-serine + CoA (R00586, EC 2.3.1.30). Catalysed by serine O-acetyltransferase: HPAKL117_05735.
(2) O-Acetyl-L-serine + Hydrogen sulfide => L-Cysteine. O-Acetyl-L-serine + Hydrogen sulfide <=> L-Cysteine + Acetate (R00897, EC 2.5.1.47). Catalysed by cysteine synthase: HPAKL117_00520.

Modules complete in this genome
Cysteine biosynthesis, serine => cysteine (M00021)
